Latilactobacillus_curvatus_ELA214061_testmultiplegenomes (TheMEMOLab/SalmonMicrobialGenomeAtlas_SMGA): Exchange/demand reaction
Organism: Latilactobacillus curvatus
102 reactions and 107 genes.

1. Demand for ATP, Cytosolic
   ATP + Water => ADP + proton + hydrogenphosphate  (cytosol)

2. DNA replication
   => DNA replication  (cytosol)
   Genes: Latilactobacillus_curvatus_ELA214061__testmultiplegenomes.RAST.CDS.246 or (Latilactobacillus_curvatus_ELA214061__testmultiplegenomes.RAST.CDS.1548 and Latilactobacillus_curvatus_ELA214061__testmultiplegenomes.RAST.CDS.122 and Latilactobacillus_curvatus_ELA214061__testmultiplegenomes.RAST.CDS.641 and Latilactobacillus_curvatus_ELA214061__testmultiplegenomes.RAST.CDS.632 and Latilactobacillus_curvatus_ELA214061__testmultiplegenomes.RAST.CDS.902 and Latilactobacillus_curvatus_ELA214061__testmultiplegenomes.RAST.CDS.674 and (Latilactobacillus_curvatus_ELA214061__testmultiplegenomes.RAST.CDS.89 or Latilactobacillus_curvatus_ELA214061__testmultiplegenomes.RAST.CDS.1539) and Latilactobacillus_curvatus_ELA214061__testmultiplegenomes.RAST.CDS.640 and Latilactobacillus_curvatus_ELA214061__testmultiplegenomes.RAST.CDS.651 and Latilactobacillus_curvatus_ELA214061__testmultiplegenomes.RAST.CDS.1543 and Latilactobacillus_curvatus_ELA214061__testmultiplegenomes.RAST.CDS.142 and Latilactobacillus_curvatus_ELA214061__testmultiplegenomes.RAST.CDS.419 and Latilactobacillus_curvatus_ELA214061__testmultiplegenomes.RAST.CDS.1544 and Latilactobacillus_curvatus_ELA214061__testmultiplegenomes.RAST.CDS.1547 and Latilactobacillus_curvatus_ELA214061__testmultiplegenomes.RAST.CDS.413 and Latilactobacillus_curvatus_ELA214061__testmultiplegenomes.RAST.CDS.510) or Latilactobacillus_curvatus_ELA214061__testmultiplegenomes.RAST.CDS.1216

3. Protein biosynthesis
   => Protein biosynthesis  (cytosol)
   Genes: (Latilactobacillus_curvatus_ELA214061__testmultiplegenomes.RAST.CDS.1061 and Latilactobacillus_curvatus_ELA214061__testmultiplegenomes.RAST.CDS.403 and Latilactobacillus_curvatus_ELA214061__testmultiplegenomes.RAST.CDS.1502 and Latilactobacillus_curvatus_ELA214061__testmultiplegenomes.RAST.CDS.1076 and Latilactobacillus_curvatus_ELA214061__testmultiplegenomes.RAST.CDS.794 and Latilactobacillus_curvatus_ELA214061__testmultiplegenomes.RAST.CDS.1056 and Latilactobacillus_curvatus_ELA214061__testmultiplegenomes.RAST.CDS.160 and Latilactobacillus_curvatus_ELA214061__testmultiplegenomes.RAST.CDS.1828 and Latilactobacillus_curvatus_ELA214061__testmultiplegenomes.RAST.CDS.1059 and Latilactobacillus_curvatus_ELA214061__testmultiplegenomes.RAST.CDS.1206 and Latilactobacillus_curvatus_ELA214061__testmultiplegenomes.RAST.CDS.158 and Latilactobacillus_curvatus_ELA214061__testmultiplegenomes.RAST.CDS.1536 and Latilactobacillus_curvatus_ELA214061__testmultiplegenomes.RAST.CDS.1046 and Latilactobacillus_curvatus_ELA214061__testmultiplegenomes.RAST.CDS.534 and Latilactobacillus_curvatus_ELA214061__testmultiplegenomes.RAST.CDS.1044 and Latilactobacillus_curvatus_ELA214061__testmultiplegenomes.RAST.CDS.1872 and Latilactobacillus_curvatus_ELA214061__testmultiplegenomes.RAST.CDS.1058 and Latilactobacillus_curvatus_ELA214061__testmultiplegenomes.RAST.CDS.1045 and Latilactobacillus_curvatus_ELA214061__testmultiplegenomes.RAST.CDS.430 and Latilactobacillus_curvatus_ELA214061__testmultiplegenomes.RAST.CDS.1129 and Latilactobacillus_curvatus_ELA214061__testmultiplegenomes.RAST.CDS.1488 and Latilactobacillus_curvatus_ELA214061__testmultiplegenomes.RAST.CDS.407 and Latilactobacillus_curvatus_ELA214061__testmultiplegenomes.RAST.CDS.1054 and Latilactobacillus_curvatus_ELA214061__testmultiplegenomes.RAST.CDS.1300 and Latilactobacillus_curvatus_ELA214061__testmultiplegenomes.RAST.CDS.1198 and Latilactobacillus_curvatus_ELA214061__testmultiplegenomes.RAST.CDS.112 and Latilactobacillus_curvatus_ELA214061__testmultiplegenomes.RAST.CDS.511 and Latilactobacillus_curvatus_ELA214061__testmultiplegenomes.RAST.CDS.1060 and Latilactobacillus_curvatus_ELA214061__testmultiplegenomes.RAST.CDS.1048 and Latilactobacillus_curvatus_ELA214061__testmultiplegenomes.RAST.CDS.236 and Latilactobacillus_curvatus_ELA214061__testmultiplegenomes.RAST.CDS.504 and Latilactobacillus_curvatus_ELA214061__testmultiplegenomes.RAST.CDS.1037 and Latilactobacillus_curvatus_ELA214061__testmultiplegenomes.RAST.CDS.1181 and Latilactobacillus_curvatus_ELA214061__testmultiplegenomes.RAST.CDS.1066 and Latilactobacillus_curvatus_ELA214061__testmultiplegenomes.RAST.CDS.1051 and Latilactobacillus_curvatus_ELA214061__testmultiplegenomes.RAST.CDS.1213 and Latilactobacillus_curvatus_ELA214061__testmultiplegenomes.RAST.CDS.1214 and Latilactobacillus_curvatus_ELA214061__testmultiplegenomes.RAST.CDS.1065 and Latilactobacillus_curvatus_ELA214061__testmultiplegenomes.RAST.CDS.1068 and Latilactobacillus_curvatus_ELA214061__testmultiplegenomes.RAST.CDS.1075 and Latilactobacillus_curvatus_ELA214061__testmultiplegenomes.RAST.CDS.1827 and Latilactobacillus_curvatus_ELA214061__testmultiplegenomes.RAST.CDS.1540 and Latilactobacillus_curvatus_ELA214061__testmultiplegenomes.RAST.CDS.1049 and Latilactobacillus_curvatus_ELA214061__testmultiplegenomes.RAST.CDS.1042 and Latilactobacillus_curvatus_ELA214061__testmultiplegenomes.RAST.CDS.1047 and Latilactobacillus_curvatus_ELA214061__testmultiplegenomes.RAST.CDS.900 and Latilactobacillus_curvatus_ELA214061__testmultiplegenomes.RAST.CDS.736 and Latilactobacillus_curvatus_ELA214061__testmultiplegenomes.RAST.CDS.1055 and Latilactobacillus_curvatus_ELA214061__testmultiplegenomes.RAST.CDS.901 and Latilactobacillus_curvatus_ELA214061__testmultiplegenomes.RAST.CDS.1050 and Latilactobacillus_curvatus_ELA214061__testmultiplegenomes.RAST.CDS.515 and Latilactobacillus_curvatus_ELA214061__testmultiplegenomes.RAST.CDS.1549 and Latilactobacillus_curvatus_ELA214061__testmultiplegenomes.RAST.CDS.514 and (Latilactobacillus_curvatus_ELA214061__testmultiplegenomes.RAST.CDS.535 or Latilactobacillus_curvatus_ELA214061__testmultiplegenomes.RAST.CDS.192) and Latilactobacillus_curvatus_ELA214061__testmultiplegenomes.RAST.CDS.134 and Latilactobacillus_curvatus_ELA214061__testmultiplegenomes.RAST.CDS.1043 and Latilactobacillus_curvatus_ELA214061__testmultiplegenomes.RAST.CDS.141 and (Latilactobacillus_curvatus_ELA214061__testmultiplegenomes.RAST.CDS.574 or Latilactobacillus_curvatus_ELA214061__testmultiplegenomes.RAST.CDS.398) and Latilactobacillus_curvatus_ELA214061__testmultiplegenomes.RAST.CDS.1038 and Latilactobacillus_curvatus_ELA214061__testmultiplegenomes.RAST.CDS.116 and Latilactobacillus_curvatus_ELA214061__testmultiplegenomes.RAST.CDS.472 and Latilactobacillus_curvatus_ELA214061__testmultiplegenomes.RAST.CDS.768 and Latilactobacillus_curvatus_ELA214061__testmultiplegenomes.RAST.CDS.762 and Latilactobacillus_curvatus_ELA214061__testmultiplegenomes.RAST.CDS.1057 and Latilactobacillus_curvatus_ELA214061__testmultiplegenomes.RAST.CDS.21 and Latilactobacillus_curvatus_ELA214061__testmultiplegenomes.RAST.CDS.815 and Latilactobacillus_curvatus_ELA214061__testmultiplegenomes.RAST.CDS.442 and Latilactobacillus_curvatus_ELA214061__testmultiplegenomes.RAST.CDS.627 and Latilactobacillus_curvatus_ELA214061__testmultiplegenomes.RAST.CDS.1829 and Latilactobacillus_curvatus_ELA214061__testmultiplegenomes.RAST.CDS.1175 and Latilactobacillus_curvatus_ELA214061__testmultiplegenomes.RAST.CDS.1052 and Latilactobacillus_curvatus_ELA214061__testmultiplegenomes.RAST.CDS.1538 and Latilactobacillus_curvatus_ELA214061__testmultiplegenomes.RAST.CDS.1053) or Latilactobacillus_curvatus_ELA214061__testmultiplegenomes.RAST.CDS.499 or Latilactobacillus_curvatus_ELA214061__testmultiplegenomes.RAST.CDS.402 or Latilactobacillus_curvatus_ELA214061__testmultiplegenomes.RAST.CDS.408

4. RNA transcription
   => RNA transcription  (cytosol)
   Genes: Latilactobacillus_curvatus_ELA214061__testmultiplegenomes.RAST.CDS.123 and Latilactobacillus_curvatus_ELA214061__testmultiplegenomes.RAST.CDS.1067 and (Latilactobacillus_curvatus_ELA214061__testmultiplegenomes.RAST.CDS.329 or Latilactobacillus_curvatus_ELA214061__testmultiplegenomes.RAST.CDS.1034 or Latilactobacillus_curvatus_ELA214061__testmultiplegenomes.RAST.CDS.1035) and Latilactobacillus_curvatus_ELA214061__testmultiplegenomes.RAST.CDS.259 and Latilactobacillus_curvatus_ELA214061__testmultiplegenomes.RAST.CDS.1557 and (Latilactobacillus_curvatus_ELA214061__testmultiplegenomes.RAST.CDS.1035 or Latilactobacillus_curvatus_ELA214061__testmultiplegenomes.RAST.CDS.1034 or Latilactobacillus_curvatus_ELA214061__testmultiplegenomes.RAST.CDS.329) and Latilactobacillus_curvatus_ELA214061__testmultiplegenomes.RAST.CDS.1217 and Latilactobacillus_curvatus_ELA214061__testmultiplegenomes.RAST.CDS.1556 and Latilactobacillus_curvatus_ELA214061__testmultiplegenomes.RAST.CDS.1550

Boundary reactions, cytosol, leaves the system: Hydroquinone; KDO(2)-lipid IV(A) with laurate.

Boundary reactions, extracellular space, both ways: 1,2-Diacyl-sn-glycerol (dioctadecanoyl, n-C18:0); meso-2,6-Diaminoheptanedioate; 4-hydroxybenzoate; Acetate; Acetaldehyde; N-acetyl-D-glucosamine; S-Adenosyl-L-homocysteine; Allantoin; D-Arabinose; L-arabinose; Arbutin; L-arginine; Arsenobetaine; L-aspartate; Biotin; calcium(2+); Cadmium; cellobiose; Choline; Choline sulfate; chorismate; Chloride; Carbon dioxide; Co2+; cytosine; crotonobetaine; Cu2+; L-cysteine; laurate; Ethanol; Fe3+; Folate; Formate; D-Fructose; galactitol; D-Glucosamine; gamma-butyrobetaine; D-glucose; D-gluconate; L-glutamine; L-glutamate; Glycine; glycine betaine; Glycerol; Gly-Cys; proton; Water; Hg2+; L-histidine; L-isoleucine; potassium; D-lactate; L-leucine; L-lysine; Maltose; D-Mannose; D-Methionine; L-methionine; L-methionine-R-sulfoxide; L-Methionine Sulfoxide; magnesium; Mn2+; D-Mannitol; Sodium; Nicotinate; Ammonium; O2; Ornithine; Lead; L-phenylalanine; Protoheme; hydrogenphosphate; (R)-Pantothenate; L-proline; Putrescine; Pyridoxal; D-ribose; Riboflavin; Salicin; D-glucitol; Siroheme; sulfate; Spermidine; Succinate; Sucrose; Thiamin; L-threonine; Trehalose; L-tryptophan; tetradecanoate (n-C14:0); L-tyrosine; uracil; L-valine; Xanthine; Zinc.

Boundary reactions, cytosol, both ways: Produced biomass.

Genes: Latilactobacillus_curvatus_ELA214061__testmultiplegenomes.RAST.CDS.246, Latilactobacillus_curvatus_ELA214061__testmultiplegenomes.RAST.CDS.1548, Latilactobacillus_curvatus_ELA214061__testmultiplegenomes.RAST.CDS.122, Latilactobacillus_curvatus_ELA214061__testmultiplegenomes.RAST.CDS.641, Latilactobacillus_curvatus_ELA214061__testmultiplegenomes.RAST.CDS.632, Latilactobacillus_curvatus_ELA214061__testmultiplegenomes.RAST.CDS.902, Latilactobacillus_curvatus_ELA214061__testmultiplegenomes.RAST.CDS.674, Latilactobacillus_curvatus_ELA214061__testmultiplegenomes.RAST.CDS.89, Latilactobacillus_curvatus_ELA214061__testmultiplegenomes.RAST.CDS.1539, Latilactobacillus_curvatus_ELA214061__testmultiplegenomes.RAST.CDS.640, Latilactobacillus_curvatus_ELA214061__testmultiplegenomes.RAST.CDS.651, Latilactobacillus_curvatus_ELA214061__testmultiplegenomes.RAST.CDS.1543, Latilactobacillus_curvatus_ELA214061__testmultiplegenomes.RAST.CDS.142, Latilactobacillus_curvatus_ELA214061__testmultiplegenomes.RAST.CDS.419, Latilactobacillus_curvatus_ELA214061__testmultiplegenomes.RAST.CDS.1544, Latilactobacillus_curvatus_ELA214061__testmultiplegenomes.RAST.CDS.1547, Latilactobacillus_curvatus_ELA214061__testmultiplegenomes.RAST.CDS.413, Latilactobacillus_curvatus_ELA214061__testmultiplegenomes.RAST.CDS.510, Latilactobacillus_curvatus_ELA214061__testmultiplegenomes.RAST.CDS.1216, Latilactobacillus_curvatus_ELA214061__testmultiplegenomes.RAST.CDS.1061, Latilactobacillus_curvatus_ELA214061__testmultiplegenomes.RAST.CDS.403, Latilactobacillus_curvatus_ELA214061__testmultiplegenomes.RAST.CDS.1502, Latilactobacillus_curvatus_ELA214061__testmultiplegenomes.RAST.CDS.1076, Latilactobacillus_curvatus_ELA214061__testmultiplegenomes.RAST.CDS.794, Latilactobacillus_curvatus_ELA214061__testmultiplegenomes.RAST.CDS.1056, Latilactobacillus_curvatus_ELA214061__testmultiplegenomes.RAST.CDS.160, Latilactobacillus_curvatus_ELA214061__testmultiplegenomes.RAST.CDS.1828, Latilactobacillus_curvatus_ELA214061__testmultiplegenomes.RAST.CDS.1059, Latilactobacillus_curvatus_ELA214061__testmultiplegenomes.RAST.CDS.1206, Latilactobacillus_curvatus_ELA214061__testmultiplegenomes.RAST.CDS.158, Latilactobacillus_curvatus_ELA214061__testmultiplegenomes.RAST.CDS.1536, Latilactobacillus_curvatus_ELA214061__testmultiplegenomes.RAST.CDS.1046, Latilactobacillus_curvatus_ELA214061__testmultiplegenomes.RAST.CDS.534, Latilactobacillus_curvatus_ELA214061__testmultiplegenomes.RAST.CDS.1044, Latilactobacillus_curvatus_ELA214061__testmultiplegenomes.RAST.CDS.1872, Latilactobacillus_curvatus_ELA214061__testmultiplegenomes.RAST.CDS.1058, Latilactobacillus_curvatus_ELA214061__testmultiplegenomes.RAST.CDS.1045, Latilactobacillus_curvatus_ELA214061__testmultiplegenomes.RAST.CDS.430, Latilactobacillus_curvatus_ELA214061__testmultiplegenomes.RAST.CDS.1129, Latilactobacillus_curvatus_ELA214061__testmultiplegenomes.RAST.CDS.1488, Latilactobacillus_curvatus_ELA214061__testmultiplegenomes.RAST.CDS.407, Latilactobacillus_curvatus_ELA214061__testmultiplegenomes.RAST.CDS.1054, Latilactobacillus_curvatus_ELA214061__testmultiplegenomes.RAST.CDS.1300, Latilactobacillus_curvatus_ELA214061__testmultiplegenomes.RAST.CDS.1198, Latilactobacillus_curvatus_ELA214061__testmultiplegenomes.RAST.CDS.112, Latilactobacillus_curvatus_ELA214061__testmultiplegenomes.RAST.CDS.511, Latilactobacillus_curvatus_ELA214061__testmultiplegenomes.RAST.CDS.1060, Latilactobacillus_curvatus_ELA214061__testmultiplegenomes.RAST.CDS.1048, Latilactobacillus_curvatus_ELA214061__testmultiplegenomes.RAST.CDS.236, Latilactobacillus_curvatus_ELA214061__testmultiplegenomes.RAST.CDS.504, Latilactobacillus_curvatus_ELA214061__testmultiplegenomes.RAST.CDS.1037, Latilactobacillus_curvatus_ELA214061__testmultiplegenomes.RAST.CDS.1181, Latilactobacillus_curvatus_ELA214061__testmultiplegenomes.RAST.CDS.1066, Latilactobacillus_curvatus_ELA214061__testmultiplegenomes.RAST.CDS.1051, Latilactobacillus_curvatus_ELA214061__testmultiplegenomes.RAST.CDS.1213, Latilactobacillus_curvatus_ELA214061__testmultiplegenomes.RAST.CDS.1214, Latilactobacillus_curvatus_ELA214061__testmultiplegenomes.RAST.CDS.1065, Latilactobacillus_curvatus_ELA214061__testmultiplegenomes.RAST.CDS.1068, Latilactobacillus_curvatus_ELA214061__testmultiplegenomes.RAST.CDS.1075, Latilactobacillus_curvatus_ELA214061__testmultiplegenomes.RAST.CDS.1827, Latilactobacillus_curvatus_ELA214061__testmultiplegenomes.RAST.CDS.1540, Latilactobacillus_curvatus_ELA214061__testmultiplegenomes.RAST.CDS.1049, Latilactobacillus_curvatus_ELA214061__testmultiplegenomes.RAST.CDS.1042, Latilactobacillus_curvatus_ELA214061__testmultiplegenomes.RAST.CDS.1047, Latilactobacillus_curvatus_ELA214061__testmultiplegenomes.RAST.CDS.900, Latilactobacillus_curvatus_ELA214061__testmultiplegenomes.RAST.CDS.736, Latilactobacillus_curvatus_ELA214061__testmultiplegenomes.RAST.CDS.1055, Latilactobacillus_curvatus_ELA214061__testmultiplegenomes.RAST.CDS.901, Latilactobacillus_curvatus_ELA214061__testmultiplegenomes.RAST.CDS.1050, Latilactobacillus_curvatus_ELA214061__testmultiplegenomes.RAST.CDS.515, Latilactobacillus_curvatus_ELA214061__testmultiplegenomes.RAST.CDS.1549, Latilactobacillus_curvatus_ELA214061__testmultiplegenomes.RAST.CDS.514, Latilactobacillus_curvatus_ELA214061__testmultiplegenomes.RAST.CDS.535, Latilactobacillus_curvatus_ELA214061__testmultiplegenomes.RAST.CDS.192, Latilactobacillus_curvatus_ELA214061__testmultiplegenomes.RAST.CDS.134, Latilactobacillus_curvatus_ELA214061__testmultiplegenomes.RAST.CDS.1043, Latilactobacillus_curvatus_ELA214061__testmultiplegenomes.RAST.CDS.141, Latilactobacillus_curvatus_ELA214061__testmultiplegenomes.RAST.CDS.574, Latilactobacillus_curvatus_ELA214061__testmultiplegenomes.RAST.CDS.398, Latilactobacillus_curvatus_ELA214061__testmultiplegenomes.RAST.CDS.1038, Latilactobacillus_curvatus_ELA214061__testmultiplegenomes.RAST.CDS.116, Latilactobacillus_curvatus_ELA214061__testmultiplegenomes.RAST.CDS.472, Latilactobacillus_curvatus_ELA214061__testmultiplegenomes.RAST.CDS.768, Latilactobacillus_curvatus_ELA214061__testmultiplegenomes.RAST.CDS.762, Latilactobacillus_curvatus_ELA214061__testmultiplegenomes.RAST.CDS.1057, Latilactobacillus_curvatus_ELA214061__testmultiplegenomes.RAST.CDS.21, Latilactobacillus_curvatus_ELA214061__testmultiplegenomes.RAST.CDS.815, Latilactobacillus_curvatus_ELA214061__testmultiplegenomes.RAST.CDS.442, Latilactobacillus_curvatus_ELA214061__testmultiplegenomes.RAST.CDS.627, Latilactobacillus_curvatus_ELA214061__testmultiplegenomes.RAST.CDS.1829, Latilactobacillus_curvatus_ELA214061__testmultiplegenomes.RAST.CDS.1175, Latilactobacillus_curvatus_ELA214061__testmultiplegenomes.RAST.CDS.1052, Latilactobacillus_curvatus_ELA214061__testmultiplegenomes.RAST.CDS.1538, Latilactobacillus_curvatus_ELA214061__testmultiplegenomes.RAST.CDS.1053, Latilactobacillus_curvatus_ELA214061__testmultiplegenomes.RAST.CDS.499, Latilactobacillus_curvatus_ELA214061__testmultiplegenomes.RAST.CDS.402, Latilactobacillus_curvatus_ELA214061__testmultiplegenomes.RAST.CDS.408, Latilactobacillus_curvatus_ELA214061__testmultiplegenomes.RAST.CDS.123, Latilactobacillus_curvatus_ELA214061__testmultiplegenomes.RAST.CDS.1067, Latilactobacillus_curvatus_ELA214061__testmultiplegenomes.RAST.CDS.329, Latilactobacillus_curvatus_ELA214061__testmultiplegenomes.RAST.CDS.1034, Latilactobacillus_curvatus_ELA214061__testmultiplegenomes.RAST.CDS.1035, Latilactobacillus_curvatus_ELA214061__testmultiplegenomes.RAST.CDS.259, Latilactobacillus_curvatus_ELA214061__testmultiplegenomes.RAST.CDS.1557, Latilactobacillus_curvatus_ELA214061__testmultiplegenomes.RAST.CDS.1217, Latilactobacillus_curvatus_ELA214061__testmultiplegenomes.RAST.CDS.1556, Latilactobacillus_curvatus_ELA214061__testmultiplegenomes.RAST.CDS.1550